548.605 (emmamglass/ProbioticsAndWomensHealth): Fatty acid elongation
Organism: Klebsiella aerogenes
25 reactions and 11 genes.
The model file names no subsystems; reactions are grouped by the subsystem or pathway that their identifiers have in BiGG, VMH, KEGG or MetaCyc, so a group may be only a fragment of its pathway.
Gene identifiers with a prefix, such as ear:CCG30256, appear to be sequence matches in KEGG and can belong to other species.

1. 3-ketoacyl-CoA thiolase (rxn19982_c), EC 2.3.1.16
   3-Oxododecanoyl-CoA + CoA ⇌ Decanoyl-CoA + Acetyl-CoA  (cytosol)
   Genes: ear:CCG30256 or eae:EAE_24670 or eae:EAE_08045

2. Acetyl-Coa C-Acyltransferase, Putative / 3-Ketoacyl-Coa Thiolase, Putative (rxn19980_c), EC 2.3.1.16, 2.3.1.9
   Acetyl-CoA + Butyryl-CoA ⇌ 3-Oxohexanoyl-CoA + CoA  (cytosol)
   Genes: ear:CCG30256 or eae:EAE_17525 or eae:EAE_24670 or eae:EAE_08045 or eae:EAE_02245

3. 3-Hydroxyacyl-Coa Dehydrogenase (C6:0) (rxn34734_c), EC 1.1.1.211, 1.1.1.35
   NADH + H+ + 3-Oxohexanoyl-CoA ⇌ (S)-Hydroxyhexanoyl-CoA + NAD  (cytosol)
   Genes: cbw:RR42_s3042 or ear:CCG32390 or eae:EAE_24665

4. Enoyl-Coa Hydratase (C6:0) (rxn34728_c), EC 4.2.1.-, 4.2.1.17, 4.2.1.74
   (S)-Hydroxyhexanoyl-CoA ⇌ (2E)-Hexenoyl-CoA + H2O  (cytosol)
   Genes: dex:HWD60_13890 or ear:CCG32390 or eae:EAE_24665 or eae:EAE_20490

5. Trans-Hex-2-Enoyl-Coa Reductase (rxn32210_c), EC 1.3.1.38, 1.3.1.8
   NADPH + H+ + (2E)-Hexenoyl-CoA ⇌ NADP + Hexanoyl-CoA  (cytosol)
   Genes: luo:HHL09_11985

6. Acetyl-Coa C-Acyltransferase, Putative / 3-Ketoacyl-Coa Thiolase, Putative (rxn19989_c), EC 2.3.1.16
   Hexanoyl-CoA + Acetyl-CoA ⇌ 3-Oxooctanoyl-CoA + CoA  (cytosol)
   Genes: ear:CCG30256 or eae:EAE_24670 or eae:EAE_08045

7. 3-Hydroxyacyl-Coa Dehydrogenase (C8:0) (rxn34735_c), EC 1.1.1.211, 1.1.1.35
   NADH + H+ + 3-Oxooctanoyl-CoA ⇌ (S)-Hydroxyoctanoyl-CoA + NAD  (cytosol)
   Genes: cbw:RR42_s3042 or ear:CCG32390 or eae:EAE_24665

8. Enoyl-Coa Hydratase (C8:0) (rxn34729_c), EC 4.2.1.17, 4.2.1.74
   (S)-Hydroxyoctanoyl-CoA ⇌ (2E)-Octenoyl-CoA + H2O  (cytosol)
   Genes: dex:HWD60_13890 or ear:CCG32390 or eae:EAE_24665 or eae:EAE_20490

9. Trans-Oct-2-Enoyl-Coa Reductase (rxn33327_c), EC 1.3.1.38, 1.3.1.8
   NADPH + H+ + (2E)-Octenoyl-CoA ⇌ NADP + Octanoyl-CoA  (cytosol)
   Genes: luo:HHL09_11985

10. 3-ketoacyl-CoA thiolase (rxn19988_c), EC 2.3.1.16
   3-Oxodecanoyl-CoA + CoA ⇌ Octanoyl-CoA + Acetyl-CoA  (cytosol)
   Genes: ear:CCG30256 or eae:EAE_24670 or eae:EAE_08045

11. 3-ketoacyl-CoA thiolase (rxn19979_c), EC 2.3.1.155, 2.3.1.16
   3-Oxopalmitoyl-CoA + CoA ⇌ Myristoyl-CoA + Acetyl-CoA  (cytosol)
   Genes: ear:CCG30256 or eae:EAE_24670 or eae:EAE_08045

12. 3-ketoacyl-CoA thiolase (rxn19986_c), EC 2.3.1.16
   3-Oxotetradecanoyl-CoA + CoA ⇌ Lauroyl-CoA + Acetyl-CoA  (cytosol)
   Genes: ear:CCG30256 or eae:EAE_24670 or eae:EAE_08045

13. NADPH-dependent trans-2-enoyl-CoA reductase (rxn38811_c), EC 1.3.1.38, 1.3.1.8
   NADP + Lauroyl-CoA ⇌ NADPH + H+ + (2E)-Dodecenoyl-CoA  (cytosol)
   Genes: luo:HHL09_11985

14. Enoyl-Coa Hydratase (C12:0) (rxn34731_c), EC 4.2.1.17, 4.2.1.74
   (S)-3-Hydroxydodecanoyl-CoA ⇌ (2E)-Dodecenoyl-CoA + H2O  (cytosol)
   Genes: dex:HWD60_13890 or ear:CCG32390 or eae:EAE_24665 or eae:EAE_20490

15. Trans-Tetradec-2-Enoyl-Coa Reductase (rxn32850_c), EC 1.3.1.38, 1.3.1.8
   NADPH + H+ + (2E)-Tetradecenoyl-CoA ⇌ NADP + Myristoyl-CoA  (cytosol)
   Genes: luo:HHL09_11985

16. Trans-Dec-2-Enoyl-Coa Reductase (rxn32093_c), EC 1.3.1.38, 1.3.1.8
   NADPH + H+ + (2E)-Decenoyl-CoA ⇌ NADP + Decanoyl-CoA  (cytosol)
   Genes: luo:HHL09_11985

17. 3-Hydroxyacyl-Coa Dehydrogenase (C16:0) (rxn34739_c), EC 1.1.1.211, 1.1.1.35
   NADH + H+ + 3-Oxopalmitoyl-CoA ⇌ (S)-3-Hydroxyhexadecanoyl-CoA + NAD  (cytosol)
   Genes: cbw:RR42_s3042 or ear:CCG32390 or eae:EAE_24665

18. Enoyl-Coa Hydratase (C16:0) (rxn34733_c), EC 4.2.1.17, 4.2.1.74
   (S)-3-Hydroxyhexadecanoyl-CoA ⇌ (2E)-Hexadecenoyl-CoA + H2O  (cytosol)
   Genes: dex:HWD60_13890 or ear:CCG32390 or eae:EAE_24665 or eae:EAE_20490

19. Hexadecanoyl-Coa:Nadp+ Trans-2-Oxidoreductase; (rxn33082_c), EC 1.3.1.38, 1.3.1.8
   NADPH + H+ + (2E)-Hexadecenoyl-CoA ⇌ NADP + Palmitoyl-CoA  (cytosol)
   Genes: luo:HHL09_11985

20. 3-Hydroxyacyl-Coa Dehydrogenase (C10:0) (rxn34736_c), EC 1.1.1.211, 1.1.1.35
   NADH + H+ + 3-Oxodecanoyl-CoA ⇌ (S)-Hydroxydecanoyl-CoA + NAD  (cytosol)
   Genes: cbw:RR42_s3042

21. Enoyl-Coa Hydratase (C10:0) (rxn34730_c), EC 4.2.1.17, 4.2.1.74
   (S)-Hydroxydecanoyl-CoA ⇌ (2E)-Decenoyl-CoA + H2O  (cytosol)
   Genes: dex:HWD60_13890 or ear:CCG32390 or eae:EAE_24665 or eae:EAE_20490

22. 3-Hydroxyacyl-Coa Dehydrogenase (C12:0) (rxn34737_c), EC 1.1.1.211, 1.1.1.35
   NADH + H+ + 3-Oxododecanoyl-CoA ⇌ (S)-3-Hydroxydodecanoyl-CoA + NAD  (cytosol)
   Genes: cbw:RR42_s3042 or ear:CCG32390 or eae:EAE_24665

23. 3-Hydroxyacyl-Coa Dehydrogenase (C14:0) (rxn34738_c), EC 1.1.1.211, 1.1.1.35
   NADH + H+ + 3-Oxotetradecanoyl-CoA ⇌ (S)-3-Hydroxytetradecanoyl-CoA + NAD  (cytosol)
   Genes: cbw:RR42_s3042 or ear:CCG32390 or eae:EAE_24665

24. Enoyl-Coa Hydratase (C14:0) (rxn34732_c), EC 4.2.1.17, 4.2.1.74
   (S)-3-Hydroxytetradecanoyl-CoA ⇌ (2E)-Tetradecenoyl-CoA + H2O  (cytosol)
   Genes: dex:HWD60_13890 or ear:CCG32390 or eae:EAE_24665 or eae:EAE_20490

25. (3S)-3-Hydroxyacyl-CoA hydro-lyase (rxn06216_c), EC 4.2.1.-, 4.2.1.134, 4.2.1.17
   (S)-3-Hydroxyacyl-CoA ⇌ trans-2-Enoyl-CoA + H2O  (cytosol)
   Genes: dex:HWD60_13890

Genes: ear:CCG30256, eae:EAE_24670, eae:EAE_08045, eae:EAE_17525, eae:EAE_02245, cbw:RR42_s3042, ear:CCG32390, eae:EAE_24665, dex:HWD60_13890, eae:EAE_20490, luo:HHL09_11985